One subsystem of AGORA2 Helicobacter pylori GAM105Ai, a genome-scale metabolic model of Helicobacter pylori GAM105Ai, version 2.01: 11 reactions and 11 genes.
Reactions are grouped by the subsystem they have in other AGORA2 strains.

- 3-mercaptopyruvate + Sulfite -> Pyruvate + thiosulfate(2-) in the cytoplasm. 3-Mercaptopyruvate:Cyanide Sulfurtransferase (EC 2.8.1.2), encoded by WP_025452015.1 or WP_001928470.1 or HMPREF1394_RS09175.
- hydrogen cyanide + 3-mercaptopyruvate -> proton + Pyruvate + thiocyanate in the cytoplasm. 3-Mercaptopyruvate Sulfurtransferase (EC 2.8.1.2), encoded by WP_025452015.1 or WP_001928470.1 or HMPREF1394_RS09175.
- L-Methionine Sulfoxide + Reduced thioredoxin <-> Water + L-methionine + Oxidized thioredoxin in the cytoplasm. L-methionine-S-oxide reductase, reversible (EC 1.8.4.13, 1.8.4.14), encoded by HMPREF1394_RS05225.
- ATP + Water + L-methionine -> S-Adenosyl-L-methionine + hydrogenphosphate + Diphosphate in the cytoplasm. Methionine Adenosyltransferase (EC 2.5.1.6), encoded by HMPREF1394_RS05365.
- S-Ribosyl-L-homocysteine -> 4,5-dihydroxy-2,3-pentanedione + L-homocysteine in the cytoplasm. S-ribosylhomocysteine cleavage enzyme (EC 4.4.1.21), encoded by HMPREF1394_RS08270.
- L-homocysteine + L-serine -> L-cystathionine + Water in the cytoplasm. Cystathionine Beta-Synthase (EC 4.2.1.22), encoded by 1159022.3.768_8.peg.
- L-cystathionine + Water -> 2-Oxobutanoate + L-cysteine + Ammonium in the cytoplasm. Cystathionine G-Lyase (EC 4.4.1.1), encoded by HMPREF1394_RS08265.
- L-cysteine + Water -> Hydrogen sulfide + Ammonium + Pyruvate in the cytoplasm. Cysteine Desulfhydrase (EC 4.4.1.1), encoded by HMPREF1394_RS08265 or WP_001928293.1.
- O-Acetyl-L-serine + Hydrogen sulfide -> Acetate + L-cysteine + proton in the cytoplasm. cysteine synthase (EC 2.5.1.47), encoded by 1159022.3.768_8.peg.
- Acetyl-CoA + L-serine -> O-Acetyl-L-serine + Coenzyme A in the cytoplasm. Serine acetyltransferase (EC 2.3.1.30), encoded by 1159022.3.255_1.peg.
- L-serine -> Ammonium + Pyruvate in the cytoplasm. L-Serine Ammonia-Lyase Ec:4.3.1.17, encoded by HMPREF1394_RS03685 and HMPREF1394_RS03685.

Subsystem: Methionine and cysteine metabolism